One subsystem of KBase model GCF_000341345.1, a genome-scale metabolic model of Corynebacterium halotolerans YIM 70093 = DSM 44683: 8 reactions and 6 genes.
The model file names no subsystems; reactions are grouped by the subsystem or pathway that their identifiers have in BiGG, VMH, KEGG or MetaCyc, so a group may be only a fragment of its pathway.

1. 5-methyltetrahydrofolate:NADP+ oxidoreductase, EC 1.5.1.20
   NADP + 5-Methyltetrahydrofolate <=> NADPH + H+ + 5-10-Methylenetetrahydrofolate  (cytosol)
   Genes: A605_RS00080
   KEGG R01224

2. 5,10-methylenetetrahydrofolate:NADP+ oxidoreductase, EC 1.5.1.5
   NADP + 5-10-Methylenetetrahydrofolate <=> NADPH + 5-10-Methenyltetrahydrofolate  (cytosol)
   Genes: A605_RS03145
   KEGG R01220

3. 5,10-Methenyltetrahydrofolate 5-hydrolase(decyclizing), EC 3.5.4.9
   H2O + 5-10-Methenyltetrahydrofolate <=> H+ + 10-Formyltetrahydrofolate  (cytosol)
   Genes: A605_RS07480 or A605_RS03145
   KEGG R01655

4. Formate:tetrahydrofolate ligase (ADP-forming), EC 6.3.4.3
   ATP + Formate + Tetrahydrofolate <=> ADP + Phosphate + 10-Formyltetrahydrofolate  (cytosol)
   Genes: A605_RS07480
   KEGG R00943

5. 5-methyltetrahydrofolate:NAD+ oxidoreductase, EC 1.5.1.20
   NAD + 5-Methyltetrahydrofolate <=> NADH + H+ + 5-10-Methylenetetrahydrofolate  (cytosol)
   Genes: A605_RS00080
   KEGG R07168

6. 5-Formyltetrahydrofolate cyclo-ligase (ADP-forming), EC 6.3.3.2
   ATP + 5-Formyltetrahydrofolate => ADP + Phosphate + 5-10-Methenyltetrahydrofolate  (cytosol)
   Genes: A605_RS04435
   KEGG R02301

7. 5,6,7,8-Tetrahydrofolate:NADP+ oxidoreductase, EC 1.5.1.3
   NADP + Tetrahydrofolate <=> NADPH + H+ + Dihydrofolate  (cytosol)
   Genes: A605_RS04215 and A605_RS08870
   KEGG R00939

8. Dihydrofolate:NADP+ oxidoreductase, EC 1.5.1.3
   NADP + Dihydrofolate <=> NADPH + H+ + Folate  (cytosol)
   Genes: A605_RS04215 and A605_RS08870
   KEGG R02236

Subsystem: One carbon pool by folate